Pathway: Novobiocin biosynthesis - Bacillus sp. SB49
KEGG pathway basb00401
Organism: Bacillus sp. SB49 (Prokaryotes > Bacteria > Bacilli > Bacillus)
Projected from a reference pathway through KEGG orthologs, so not all of it need apply to this organism.
Class: Metabolism > Biosynthesis of other secondary metabolites

[Reactions]
L-Tyrosine <=> 3-(4-Hydroxyphenyl)pyruvate. L-Tyrosine + 2-Oxoglutarate <=> 3-(4-Hydroxyphenyl)pyruvate + L-Glutamate (R00734, EC 2.6.1.1, 2.6.1.9). Catalysed by aspartate aminotransferase: M662_10175; histidinol-phosphate aminotransferase: M662_10305.
Prephenate => 3-(4-Hydroxyphenyl)pyruvate. Prephenate + NAD+ <=> 3-(4-Hydroxyphenyl)pyruvate + CO2 + NADH + H+ (R01728, EC 1.3.1.12). Catalysed by prephenate dehydrogenase: M662_10300.
